# Peroxisome - Francisella philomiragia subsp. philomiragia ATCC 25015 O#319L
KEGG pathway fpt04146
Organism: Francisella philomiragia subsp. philomiragia ATCC 25015 O#319L (Prokaryotes > Bacteria > other Gammaproteobacteria > Francisella)
The steps and any description are KEGG's general ones. This genome's genes are matched to them by orthology.
Class: Cellular Processes > Transport and catabolism

Genes
* BZ13_579: AMP-binding enzyme family protein [K01897; EC 6.2.1.3]
* BZ13_765: AMP-binding enzyme family protein [K01897; EC 6.2.1.3]
* BZ13_763: isocitrate dehydrogenase, NADP-dependent [K00031; EC 1.1.1.42]
* BZ13_348: catalase family protein [K03781; EC 1.11.1.6]
* BZ13_1623: copper/zinc superoxide dismutase family protein [K04565; EC 1.15.1.1]
* sodB (BZ13_1064): superoxide dismutase [K04564; EC 1.15.1.1]
